Glycerophospholipid metabolism in an organism or community that the file does not name
Subsystem of rm_E_siliculosus (natJimenez/eukaryo_methods), a genome-scale metabolic model of an organism or community that the file does not name. It holds 13 reactions and 17 genes.
The model file names no subsystems; reactions are grouped by the subsystem or pathway that their identifiers have in BiGG, VMH, KEGG or MetaCyc, so a group may be only a fragment of its pathway.

- CTP + L-PHOSPHATIDATE + H+ -> CDPDIACYLGLYCEROL + diphosphate in the system. phosphatidate cytidylyltransferase;CTP:phosphatidate cytidyltransferase;CDP-diacylglycerol synthase (EC 2.7.7.41), encoded by CBJ30286.1 or CBJ31820.1 or CBJ48773.1. Rhea 16230; KEGG R01799.
- CDPDIACYLGLYCEROL + sn-glycerol 3-phosphate -> CMP + L-1-PHOSPHATIDYL-GLYCEROL-P + H+ in the system. phosphatidylglycerolphosphate synthase;CDP-diacylglycerol glycerol-3-phosphate 3-phosphatidyltransferase;CDP-diacylglycerol--glycerol-3-phosphate 3-phosphatidyltransferase;CDP-diacylglycerolmdashglycerol-3-phosphate 3-phosphatidyltransferase (EC 2.7.8.5), encoded by CBJ28756.1. Rhea 12593; KEGG R01801.
- CDPDIACYLGLYCEROL + L-1-PHOSPHATIDYL-GLYCEROL -> CARDIOLIPIN + CMP + H+ in the system. cardiolipin synthase (EC 2.7.8.41), encoded by CBJ31328.1. Rhea 32932; KEGG R02030.
- glycerone phosphate + NADH + H+ -> sn-glycerol 3-phosphate + NAD+ in the system. glycerol-3-phosphate dehydrogenase (NAD-dependent);glycerol 3-phosphate dehydrogenase (EC 1.1.1.8), encoded by CBJ31722.1. KEGG R00842.
- glycerone phosphate + NADH-P-OR-NOP + H+ -> sn-glycerol 3-phosphate + NAD-P-OR-NOP in the system. glycerol-3-phosphate dehydrogenase (EC 1.1.1.94), encoded by CBJ31247.1 or CBJ32452.1. Rhea 11094; KEGG R00844.
- glycerone phosphate + Long-Chain-Acyl-CoAs -> coenzyme A + CPD-415 in the system. dihydroxyacetone phosphate acyltransferase;glycerone phosphate acyltransferase;glycerone-phosphate O-acyltransferase (EC 2.3.1.42), encoded by CBJ27079.1. Rhea 17657; KEGG R01013.
- ATP + ethanolamine -> ADP + O-phosphoethanolamine + H+ in the system. ethanolamine kinase (EC 2.7.1.82), encoded by CBN77417.1. Rhea 13070; KEGG R01468.
- CTP + O-phosphoethanolamine + H+ -> CDP-ethanolamine + diphosphate in the system. CTP:ethanolaminephosphate cytidylyltransferase;ethanolamine-phosphate cytidylyltransferase (EC 2.7.7.14), encoded by CBJ49051.1. Rhea 24593; KEGG R02038.
- CDP-ethanolamine + DIACYLGLYCEROL -> CMP + L-1-PHOSPHATIDYL-ETHANOLAMINE + H+ in the system. ethanolaminephosphotransferase;1,2-diacyl-sn-glycerol ethanolaminephosphotransferase;CDP-ethanolamine:1,2-diacyl-sn-glycerol ethanolaminephosphotransferase (EC 2.7.8.1), encoded by CBN74924.1. Rhea 14593; KEGG R02057.
- ATP + choline -> ADP + phosphocholine + H+ in the system. choline kinase (EC 2.7.1.32), encoded by CBN79735.1. Rhea 12838; KEGG R01021.
- CTP + phosphocholine + H+ -> CDP-choline + diphosphate in the system. choline-phosphate cytidylyltransferase;cholinephosphate cytidylyltransferase;CTP:phosphocholine cytidylyltransferase (EC 2.7.7.15), encoded by CBN74881.1. Rhea 18998; KEGG R01890.
- CDP-choline + DIACYLGLYCEROL <-> CMP + PHOSPHATIDYLCHOLINE + H+ in the system. cholinephosphotransferase;diacylglycerol cholinephosphotransferase;CDP-choline:1,2-diacylglycerol cholinephosphotransferase;1,2-diacyl-sn-glycerol cholinephosphotransferase;CDP-choline:1,2-diacyl-sn-glycerol cholinephosphotransferase (EC 2.7.8.2), encoded by CBJ25991.1 or CBN74924.1. Rhea 32942; KEGG R01321.
- 2-Lysophosphatidylcholines + ACYL-COA <-> coenzyme A + PHOSPHATIDYLCHOLINE in the system. lysophosphatidylcholine acyltransferase;1-acylglycerophosphocholine O-acyltransferase;TAfaZzin;acyl-CoA:lysophosphatidylcholine acyltransferase (EC 2.3.1.23), encoded by CBJ25798.1 or CBJ48755.1. PMID 6497849. Rhea 12940; KEGG R01318.